AGORA 1.03 Bacteroides fragilis YCH46: Starch and sucrose metabolism
Organism: Bacteroides fragilis YCH46
23 reactions and 24 genes.

- 8 Water + starch, structure 1 (1,6-{7[1,4-Glc], 4[1,4-Glc]}) -> 8 D-glucose + starch, structure 2 (1,6-{2[1,4-Glc], [1,4-Glc]}) in the extracellular space. Alpha-Amylase, Extracellular (Strch1 -> Strch2), no gene assigned.
- Water + starch, structure 2 (1,6-{2[1,4-Glc], [1,4-Glc]}) -> D-glucose + Maltose in the extracellular space. Oligo-1, 6-Glucosidase (Strch2 ->Strch3), Extracellular, no gene assigned.
- glycogen, structure 2 (glycogenin-1,6-{7[1,4-Glc], 4[1,4-Glc]}) + 8 Water -> 8 D-glucose + glycogen, structure 4 (glycogenin-1,6-{2[1,4-Glc], [1,4-Glc]}) in the extracellular space. Alpha-Amylase, Extracellular (Glygn2 -> Glygn4), no gene assigned.
- glycogen, structure 4 (glycogenin-1,6-{2[1,4-Glc], [1,4-Glc]}) + Water -> D-glucose + glycogen, structure 5 (glycogenin-2[1,4-Glc]) in the extracellular space. Oligo-1, 6-Glucosidase (Glygn4 -> Glygn5), Extracellular, no gene assigned.
- glycogen, structure 5 (glycogenin-2[1,4-Glc]) + Water -> Tyr-194 of apo-glycogenin protein (primer for glycogen synthesis) + Maltose in the extracellular space. Glucoamylase, Extracellular (Glygn5 -> Malt), no gene assigned.
- Amylopectin, 900 repeat units + 299 Water -> 300 maltotriose in the extracellular space. Amylopectin hydrolysis, no gene assigned.
- amylose (n=300 repeat units, alpha-1,4-glc) + 199 Water -> 100 D-glucose + 100 Maltose in the extracellular space. amylose hydrolysis by alpha-1,4-amylase, no gene assigned.
- cellobiose + Water -> 2 D-glucose in the cytosol. 1,4-beta-D-Glucan glucohydrolase (EC 3.2.1.21, 3.2.1.74), encoded by 6666666.58861.peg.997 or 6666666.58861.peg.3152 or 6666666.58861.peg.900 or 6666666.58861.peg.3157 or 6666666.58861.peg.389 or 6666666.58861.peg.891.
- Water + alpha-Methyl-D-glucoside <-> D-glucose + methanol in the cytosol. beta-glucosidase (methyl-alpha-D-glucoside), encoded by 6666666.58861.peg.997 or 6666666.58861.peg.3152 or 6666666.58861.peg.900 or 6666666.58861.peg.3157 or 6666666.58861.peg.389 or 6666666.58861.peg.891.
- Water + beta-Methylglucoside <-> D-glucose + methanol in the cytosol. beta-glucosidase, encoded by 6666666.58861.peg.997 or 6666666.58861.peg.3152 or 6666666.58861.peg.900 or 6666666.58861.peg.3157 or 6666666.58861.peg.389 or 6666666.58861.peg.891.
- Maltose + hydrogenphosphate <-> beta D-Glucose 1-phosphate + D-glucose in the cytosol. Maltose phosphorylase, encoded by 6666666.58861.peg.3417 and 6666666.58861.peg.3417.
- hydrogenphosphate + Trehalose <-> beta D-Glucose 1-phosphate + D-glucose in the cytosol. alpha,alpha-Trehalose:orthophosphate beta-D-glucosyltransferase, encoded by 6666666.58861.peg.3417 and 6666666.58861.peg.3417.
- cellobiose + Water <-> 2 beta D-glucose in the cytosol. 1,4-beta-D-Glucan glucohydrolase, reversible, encoded by (6666666.58861.peg.997 or 6666666.58861.peg.3152 or 6666666.58861.peg.900 or 6666666.58861.peg.3157 or 6666666.58861.peg.389 or 6666666.58861.peg.891) or (6666666.58861.peg.4515 or 6666666.58861.peg.447 or 6666666.58861.peg.446).
- Glycogen + proton + hydrogenphosphate <-> D-Glucose 1-phosphate + glycogen(n-1) in the cytosol. Glycogen phosphorylase, encoded by 6666666.58861.peg.2808.
- CTP + D-Glucose 1-phosphate + proton <-> CDPglucose + Diphosphate in the cytosol. Glucose-1-phosphate cytidylyltransferase (EC 2.7.7.33), encoded by 6666666.58861.peg.1599.
- Water + maltotriose -> D-glucose + Maltose in the cytosol. Maltodextrin Glucosidase (Maltotriose) (EC 3.2.1.20), no gene assigned.
- Maltose + maltotriose -> D-glucose + Maltotetraose in the cytosol. Amylomaltase (maltotriose) (EC 2.4.1.25), encoded by 6666666.58861.peg.3955.
- Maltose + Maltotetraose -> D-glucose + maltopentaose in the cytosol. Amylomaltase (maltotetraose) (EC 2.4.1.25), encoded by 6666666.58861.peg.3955.
- Maltose + maltopentaose -> D-glucose + Maltohexaose in the cytosol. Amylomaltase (maltopentaose) (EC 2.4.1.25), encoded by 6666666.58861.peg.3955.
- Maltose + Maltohexaose -> D-glucose + maltoheptaose in the cytosol. Amylomaltase (maltohexaose) (EC 2.4.1.25), encoded by 6666666.58861.peg.3955.
- Water + Maltose -> 2 D-glucose in the cytosol. Alpha-Glucosidase (EC 3.2.1.20), encoded by (6666666.58861.peg.4125 or 6666666.58861.peg.3607 or 6666666.58861.peg.1376 or 6666666.58861.peg.608) or (6666666.58861.peg.1455 or 6666666.58861.peg.1198 or 6666666.58861.peg.1302).
- Acetyl-CoA + Maltose <-> Acetyl-maltose + Coenzyme A in the cytosol. maltose O-acetyltransferase (EC 2.3.1.79), encoded by 6666666.58861.peg.4158 or 6666666.58861.peg.1975 or 6666666.58861.peg.3601.
- Water + Trehalose -> 2 D-glucose in the cytosol. Alpha, Alpha-Trehalase (EC 3.2.1.28), encoded by 6666666.58861.peg.1816.